SRR9220697.asm1 (Gibbons-Lab/2021_microbiome_course_data): Transport (part 1 of 2)
Organism: an organism or community that the file does not name
192 reactions and 191 genes.
The model file names no subsystems; reactions are grouped by the subsystem or pathway that their identifiers have in BiGG, VMH, KEGG or MetaCyc, so a group may be only a fragment of its pathway.

reaction | equation | compartment | EC | gene rule | PMID
2 hydroxy 3 methylbutanoate transport | 2 hydroxy 3 methyl butanoate [cytosol] + H+ [cytosol] → 2 hydroxy 3 methyl butanoate [extracellular space] + H+ [extracellular space] | several | - | - | -
2 hydroxy 3 methylpentanoate transport | 2 hydroxy 3 methyl pentanoate [cytosol] + H+ [cytosol] → 2 hydroxy 3 methyl pentanoate [extracellular space] + H+ [extracellular space] | several | - | - | -
2  hydroxymethyl phenol transport inout via proton symport | 2 Hydroxymethyl phenol [extracellular space] + H+ [extracellular space] ⇌ 2 Hydroxymethyl phenol [cytosol] + H+ [cytosol] | several | - | - | -
2 Phosphoglycolate transport inout via proton symport | 2-Phosphoglycolate [extracellular space] + H+ [extracellular space] ⇌ 2-Phosphoglycolate [cytosol] + H+ [cytosol] | several | - | - | -
3  CMP transport in via proton symport | 3 CMP [extracellular space] + H+ [extracellular space] → 3 CMP [cytosol] + H+ [cytosol] | several | - | - | -
3 methylbutanoic acid transport H symport | 3 methylbutanoic acid [cytosol] + H+ [cytosol] ⇌ 3 methylbutanoic acid [extracellular space] + H+ [extracellular space] | several | - | - | -
3  UMP transport in via proton symport | 3 UMP [extracellular space] + H+ [extracellular space] → 3 UMP [cytosol] + H+ [cytosol] | several | - | - | -
Trans-4-Hydroxy-L-proline transport (transport mechanism unknown - evidence from biolog data) | Trans 4 Hydroxy L proline [extracellular space] ⇌ Trans 4 Hydroxy L proline [cytosol] | several | - | - | -
5 Methylthio D ribose transport inout via proton symport | 5-Methylthio-D-ribose [extracellular space] + H+ [extracellular space] → 5-Methylthio-D-ribose [cytosol] + H+ [cytosol] | several | - | - | -
L arabinitol transport via passive diffusion | L Arabinitol [extracellular space] ⇌ L Arabinitol [cytosol] | several | - | - | -
N-Acetyl-D-glucosamine transport via PEP:Pyr PTS | N-Acetyl-D-glucosamine [extracellular space] + Phosphoenolpyruvate [cytosol] → N-Acetyl-D-glucosamine 6-phosphate [cytosol] + Pyruvate [cytosol] | several | - | k141_25_109 or (k141_48_303 and k141_48_304) or (k141_48_303 and k141_48_304 and k141_5_49) | -
Galactose transport via PTS | D-Galactose [extracellular space] + Phosphoenolpyruvate [cytosol] ⇌ D-Galactose 6-phosphate [cytosol] + Pyruvate [cytosol] | several | - | k141_28_81 and k141_28_82 and k141_48_303 and k141_48_304 | -
Lactose transport via PEP:Pyr PTS | Lactose [extracellular space] + Phosphoenolpyruvate [cytosol] ⇌ Lactose-6-phosphate [cytosol] + Pyruvate [cytosol] | several | - | k141_28_81 and k141_28_82 | -
Adenosine transport in via proton symport | Adenosine [extracellular space] + H+ [extracellular space] → Adenosine [cytosol] + H+ [cytosol] | several | - | k141_57_151 | -
Dipeptide transport via ABC system ala-gln | Ala-Gln [extracellular space] + ATP [cytosol] + H2O [cytosol] → ADP [cytosol] + Ala-Gln [cytosol] + H+ [cytosol] + Phosphate [cytosol] | several | - | k141_62_13 | -
Dipeptide transport via ABC system ala-gly | L-alanylglycine [extracellular space] + ATP [cytosol] + H2O [cytosol] → ADP [cytosol] + L-alanylglycine [cytosol] + H+ [cytosol] + Phosphate [cytosol] | several | - | k141_62_13 | -
Dipeptide transport via ABC system ala-his | Ala-His [extracellular space] + ATP [cytosol] + H2O [cytosol] → ADP [cytosol] + Ala-His [cytosol] + H+ [cytosol] + Phosphate [cytosol] | several | - | k141_62_13 | -
Dipeptide transport via ABC system ala-leu | Ala-Leu [extracellular space] + ATP [cytosol] + H2O [cytosol] → ADP [cytosol] + Ala-Leu [cytosol] + H+ [cytosol] + Phosphate [cytosol] | several | - | k141_62_13 | -
Dipeptide transport via ABC system ala-thr | Ala-L-Thr-L [extracellular space] + ATP [cytosol] + H2O [cytosol] → ADP [cytosol] + Ala-L-Thr-L [cytosol] + H+ [cytosol] + Phosphate [cytosol] | several | - | k141_62_13 | -
L-alanine transport via ABC system | L-Alanine [extracellular space] + ATP [cytosol] + H2O [cytosol] → ADP [cytosol] + L-Alanine [cytosol] + H+ [cytosol] + Phosphate [cytosol] | several | - | k141_28_84 or k141_48_281 or k141_48_282 or k141_50_8 or k141_61_58 or k141_61_59 | -
Arbutin transport via PEPPyr PTS | Arbutin [extracellular space] + Phosphoenolpyruvate [cytosol] → Arbutin 6-phosphate [cytosol] + Pyruvate [cytosol] | several | - | (k141_22_33 and k141_48_303) or (k141_48_303 and k141_48_304) or (k141_25_109 and k141_48_303 and k141_48_304) | -
L-arabinose transport via ABC system | L-Arabinose [extracellular space] + ATP [cytosol] + H2O [cytosol] → ADP [cytosol] + L-Arabinose [cytosol] + H+ [cytosol] + Phosphate [cytosol] | several | 3.6.3.17 | k141_28_152 and k141_41_142 | -
L-arabinose transport via proton symport | L-Arabinose [extracellular space] + H+ [extracellular space] → L-Arabinose [cytosol] + H+ [cytosol] | several | - | k141_41_143 | -
Arginineornithine antiporter | L-Arginine [extracellular space] + L Ornithine [cytosol] ⇌ L-Arginine [cytosol] + L Ornithine [extracellular space] | several | - | k141_25_161 | -
L-ascorbate transport via PEP:Pyr PTS | L-Ascorbate [extracellular space] + Phosphoenolpyruvate [cytosol] → L-ascorbate-6-phosphate [cytosol] + Pyruvate [cytosol] | several | - | k141_48_110 and k141_48_111 and k141_48_303 and k141_48_304 | -
L-aspartate transport via ABC system | L-Aspartate [extracellular space] + ATP [cytosol] + H2O [cytosol] → ADP [cytosol] + L-Aspartate [cytosol] + H+ [cytosol] + Phosphate [cytosol] | several | 3.6.3.21 | k141_28_84 or k141_48_281 or k141_48_282 or k141_61_58 or k141_61_59 or (k141_28_84 and k141_55_88) or (k141_62_20 and k141_62_22 and k141_62_23) | -
Beta Alanine transport in via proton symport | Beta-Alanine [extracellular space] + H+ [extracellular space] → Beta-Alanine [cytosol] + H+ [cytosol] | several | - | k141_25_145 | -
Biotin ABC transporter | ATP [cytosol] + Biotin [extracellular space] + H2O [cytosol] → ADP [cytosol] + Biotin [cytosol] + H+ [cytosol] + Phosphate [cytosol] | several | - | k141_32_23 and k141_32_24 and k141_32_25 | -
Cadmium transport out via ABC system | ATP [cytosol] + Cadmium [cytosol] + H2O [cytosol] → ADP [cytosol] + Cadmium [extracellular space] + H+ [cytosol] + Phosphate [cytosol] | several | 3.6.3.3, 3.6.3.46 | k141_11_15 or k141_11_20 | -
Cellobiose transport via ATP transporter | ATP [cytosol] + Cellobiose [extracellular space] + H2O [cytosol] → ADP [cytosol] + Cellobiose [cytosol] + H+ [cytosol] + Phosphate [cytosol] | several | - | k141_32_10 or k141_48_352 | -
Choline sulfate transport in via ABC system | ATP [cytosol] + Choline sulfate [extracellular space] + H2O [cytosol] → ADP [cytosol] + Choline sulfate [cytosol] + H+ [cytosol] + Phosphate [cytosol] | several | - | k141_55_49 and k141_55_50 and k141_55_51 and k141_55_52 | -
L-cysteine transport via ABC system | ATP [cytosol] + L-Cysteine [extracellular space] + H2O [cytosol] → ADP [cytosol] + L-Cysteine [cytosol] + H+ [cytosol] + Phosphate [cytosol] | several | 3.6.3.21 | k141_28_84 or k141_48_281 or k141_48_282 or k141_61_58 or k141_61_59 or (k141_48_282 and k141_55_89 and k141_61_57) | -
Cytidine transport in via proton symport | Cytidine [extracellular space] + H+ [extracellular space] → Cytidine [cytosol] + H+ [cytosol] | several | - | k141_57_151 | -
Major Facilitator(MFS) TCDB:2.A.1.14.6 | Chloride [extracellular space] ⇌ Chloride [cytosol] | several | - | - | -
D-alanine transport via proton symport | D-Alanine [extracellular space] + H+ [extracellular space] → D-Alanine [cytosol] + H+ [cytosol] | several | - | k141_61_115 | -
Dodecanoate transport via proton symport | Dodecanoate (n-C12:0) [periplasm] + H+ [periplasm] → Dodecanoate (n-C12:0) [cytosol] + H+ [cytosol] | several | - | - | -
Dextrin transport in via proton symport | Dextrin [extracellular space] + H+ [extracellular space] → Dextrin [cytosol] + H+ [cytosol] | several | - | - | -
Dihydroxyacetone transport via facilitated diffusion | Dihydroxyacetone [extracellular space] ⇌ Dihydroxyacetone [cytosol] | several | - | k141_5_67 | -
Dipeptide transport via ABC system  ala asp | Ala L asp L [extracellular space] + ATP [cytosol] + H2O [cytosol] → ADP [cytosol] + Ala L asp L [cytosol] + H+ [cytosol] + Phosphate [cytosol] | several | - | k141_62_13 or (k141_61_45 and k141_61_46 and k141_61_47 and k141_61_49) | -
Dipeptide transport via ABC system  gly glu | ATP [cytosol] + Gly glu L [extracellular space] + H2O [cytosol] → ADP [cytosol] + Gly glu L [cytosol] + H+ [cytosol] + Phosphate [cytosol] | several | - | k141_62_13 or (k141_61_45 and k141_61_46 and k141_61_47 and k141_61_49) | -
Dipeptide transport via ABC system  met ala | ATP [cytosol] + H2O [cytosol] + Met L ala L C8H16N2O3S [extracellular space] → ADP [cytosol] + H+ [cytosol] + Met L ala L C8H16N2O3S [cytosol] + Phosphate [cytosol] | several | - | k141_62_13 or (k141_61_45 and k141_61_46 and k141_61_47 and k141_61_49) | -
Dipeptide transport via ABC system  gly asp | ATP [cytosol] + Gly asp L [extracellular space] + H2O [cytosol] → ADP [cytosol] + Gly asp L [cytosol] + H+ [cytosol] + Phosphate [cytosol] | several | - | k141_62_13 or (k141_61_45 and k141_61_46 and k141_61_47 and k141_61_49) | -
Dipeptide transport via ABC system  gly pro L | ATP [cytosol] + Gly pro L C7H12N2O3 [extracellular space] + H2O [cytosol] → ADP [cytosol] + Gly pro L C7H12N2O3 [cytosol] + H+ [cytosol] + Phosphate [cytosol] | several | - | k141_62_13 or (k141_61_45 and k141_61_46 and k141_61_47 and k141_61_49) | -
Dipeptide transport via ABC system  cgly | ATP [cytosol] + Cys Gly [extracellular space] + H2O [cytosol] → ADP [cytosol] + Cys Gly [cytosol] + H+ [cytosol] + Phosphate [cytosol] | several | - | k141_62_13 or (k141_61_45 and k141_61_46 and k141_61_47 and k141_61_49) | -
Dipeptide transport via ABC system  ala glu | Ala L glu L [extracellular space] + ATP [cytosol] + H2O [cytosol] → ADP [cytosol] + Ala L glu L [cytosol] + H+ [cytosol] + Phosphate [cytosol] | several | - | k141_62_13 or (k141_61_45 and k141_61_46 and k141_61_47 and k141_61_49) | -
Dipeptide transport via ABC system  gly asn | ATP [cytosol] + Gly asn L [extracellular space] + H2O [cytosol] → ADP [cytosol] + Gly asn L [cytosol] + H+ [cytosol] + Phosphate [cytosol] | several | - | k141_62_13 or (k141_61_45 and k141_61_46 and k141_61_47 and k141_61_49) | -
5-Deoxy-D-ribose transport by diffusion | 5'-deoxyribose [cytosol] → 5'-deoxyribose [extracellular space] | several | - | - | -
D-serine transport via proton symport | H+ [extracellular space] + D-Serine [extracellular space] → H+ [cytosol] + D-Serine [cytosol] | several | - | k141_61_115 | -
Ethanolamine transport inout via proton symport | Ethanolamine [extracellular space] + H+ [extracellular space] → Ethanolamine [cytosol] + H+ [cytosol] | several | - | k141_25_96 | -
Iron (II) transport via ABC system | ATP [cytosol] + Fe2+ [extracellular space] + H2O [cytosol] → ADP [cytosol] + Fe2+ [cytosol] + H+ [cytosol] + Phosphate [cytosol] | several | - | k141_27_10 or k141_55_123 or k141_55_124 or k141_55_125 or k141_55_126 or k141_60_87 or k141_60_99 or (k141_55_123 and k141_64_83 and k141_64_84) or (k141_64_82 and k141_64_83 and k141_64_84) or (k141_55_123 and k141_64_82 and k141_64_83 and k141_64_84) | -
Iron transport from ferric-dicitrate via ABC system | ATP [cytosol] + Fe(III)dicitrate [extracellular space] + H2O [cytosol] → ADP [cytosol] + 2 Citrate [cytosol] + Iron (Fe3+) [cytosol] + H+ [cytosol] + Phosphate [cytosol] | several | - | k141_64_83 and k141_64_84 | -
Citrate transport via acetate antiport | Acetate [extracellular space] + Citrate [cytosol] → Acetate [cytosol] + Citrate [extracellular space] | several | - | k141_49_56 | -
Citrate transport in via Mg complex | Citrate [extracellular space] + H+ [extracellular space] + Magnesium [extracellular space] → Citrate [cytosol] + H+ [cytosol] + Magnesium [cytosol] | several | - | k141_43_29 | -
Magnesium transport in/out via permease (no H+) | Magnesium [cytosol] ⇌ Magnesium [extracellular space] | several | - | k141_48_332 or k141_48_402 or k141_48_57 or k141_48_99 or k141_59_43 | -
Isocitrate transport in via Mg complex | H+ [extracellular space] + Isocitrate [extracellular space] + Magnesium [extracellular space] → H+ [cytosol] + Isocitrate [cytosol] + Magnesium [cytosol] | several | - | k141_43_29 | -
Magnesium transport via ABC system | ATP [cytosol] + H2O [cytosol] + Magnesium [extracellular space] → ADP [cytosol] + H+ [cytosol] + Magnesium [cytosol] + Phosphate [cytosol] | several | 3.6.3.2 | k141_25_130 or k141_48_402 | -
Citrate transport in via Mn complex | Citrate [extracellular space] + H+ [extracellular space] + Manganese [extracellular space] → Citrate [cytosol] + H+ [cytosol] + Manganese [cytosol] | several | - | k141_43_29 | -
T0034b | ATP [cytosol] + H2O [cytosol] + Manganese [cytosol] → ADP [cytosol] + H+ [cytosol] + Manganese [extracellular space] + Phosphate [cytosol] | several | 3.6.3.35 | k141_61_113 | -
Manganese transport via ABC system | ATP [cytosol] + H2O [cytosol] + Manganese [extracellular space] → ADP [cytosol] + H+ [cytosol] + Manganese [cytosol] + Phosphate [cytosol] | several | 3.6.3.35 | k141_28_87 or (k141_34_66 and k141_61_113) or (k141_61_113 and k141_61_114) or (k141_61_112 and k141_61_113 and k141_61_114) | -
Mn2t | 2 H+ [extracellular space] + Manganese [cytosol] → 2 H+ [cytosol] + Manganese [extracellular space] | several | - | k141_27_30 | -
Manganese transport in via proton symport | H+ [extracellular space] + Manganese [extracellular space] → H+ [cytosol] + Manganese [cytosol] | several | - | k141_27_30 | -
Citrate transport in via Ni complex | Citrate [extracellular space] + H+ [extracellular space] + Nickel [extracellular space] → Citrate [cytosol] + H+ [cytosol] + Nickel [cytosol] | several | - | k141_43_29 | -
Nickel transport in/out via permease(noH+) | Nickel [cytosol] ⇌ Nickel [extracellular space] | several | - | - | -
Nickel transport via ABC system | ATP [cytosol] + H2O [cytosol] + Nickel [extracellular space] → ADP [cytosol] + H+ [cytosol] + Nickel [cytosol] + Phosphate [cytosol] | several | 3.6.3.24 | k141_0_4 or k141_25_140 or k141_32_12 | -
Citrate transport in via Co complex | Citrate [extracellular space] + Co2+ [extracellular space] + H+ [extracellular space] → Citrate [cytosol] + Co2+ [cytosol] + H+ [cytosol] | several | - | k141_43_29 | -
Cobalt (Co+2) transport via diffusion (extracellular to cytoplasm) | Co2+ [cytosol] ⇌ Co2+ [extracellular space] | several | - | k141_48_402 or k141_59_43 | -
Cobalt transport via ABC system | ATP [cytosol] + Co2+ [extracellular space] + H2O [cytosol] → ADP [cytosol] + Co2+ [cytosol] + H+ [cytosol] + Phosphate [cytosol] | several | - | k141_32_24 or k141_49_38 or (k141_32_23 and k141_32_24 and k141_32_25) | -
Citrate transport in via Ca complex | Calcium [extracellular space] + Citrate [extracellular space] + H+ [extracellular space] → Calcium [cytosol] + Citrate [cytosol] + H+ [cytosol] | several | - | k141_43_29 | -
Calcium efflux  via ABC system | ATP [cytosol] + Calcium [cytosol] + H2O [cytosol] → ADP [cytosol] + Calcium [extracellular space] + H+ [cytosol] + Phosphate [cytosol] | several | 3.6.3.8 | k141_31_87 or k141_41_113 or k141_55_47 | -
Citrate transport in via Zn complex | Citrate [extracellular space] + H+ [extracellular space] + Zinc [extracellular space] → Citrate [cytosol] + H+ [cytosol] + Zinc [cytosol] | several | - | k141_43_29 | -
Iron  III  dicitrate transport via ABC system | ATP [cytosol] + 2 Citrate [extracellular space] + Iron (Fe3+) [extracellular space] + H2O [cytosol] → ADP [cytosol] + 2 Citrate [cytosol] + Iron (Fe3+) [cytosol] + H+ [cytosol] + Phosphate [cytosol] | several | - | k141_64_84 or (k141_25_53 and k141_25_55) or (k141_25_53 and k141_34_66) or (k141_31_22 and k141_55_126) | -
Iron (III) transport via ABC system | ATP [cytosol] + Iron (Fe3+) [extracellular space] + H2O [cytosol] → ADP [cytosol] + Iron (Fe3+) [cytosol] + H+ [cytosol] + Phosphate [cytosol] | several | 3.6.3.30 | k141_25_53 or k141_25_55 or k141_48_76 or k141_64_82 or (k141_25_53 and k141_25_55) | -
D-fructose transport via PEP:Pyr PTS | D-Fructose [extracellular space] + Phosphoenolpyruvate [cytosol] → D-Fructose 1-phosphate [cytosol] + Pyruvate [cytosol] | several | - | k141_28_110 or k141_48_419 or (k141_0_65 and k141_48_110) or (k141_56_5 and k141_57_38) or (k141_28_110 and k141_48_303 and k141_48_304) or (k141_48_22 and k141_48_23 and k141_48_24) or (k141_48_22 and k141_48_23 and k141_48_420) or (k141_48_22 and k141_48_23 and k141_48_52) or (k141_48_23 and k141_48_417 and k141_48_419) or (k141_48_303 and k141_48_304 and k141_48_417) or (k141_48_303 and k141_48_304 and k141_48_418) or (k141_48_303 and k141_48_304 and k141_48_419) or (k141_48_303 and k141_48_304 and k141_48_417 and k141_48_418 and k141_48_419 and k141_48_420) | -
L-Fucose transport (transport mechanism unknown - evidence from biolog data) | L-Fucose [extracellular space] ⇌ L-Fucose [cytosol] | several | - | - | -
Fumarate reversible transport via symport | Fumarate [extracellular space] + H+ [extracellular space] → Fumarate [cytosol] + H+ [cytosol] | several | - | k141_28_162 | -
D-Galactarate transport (transport mechanism unknown - evidence from biolog data) | D-Galactarate [extracellular space] ⇌ D-Galactarate [cytosol] | several | - | - | -
Galactitol transport via PEP:Pyr PTS | Galactitol [extracellular space] + Phosphoenolpyruvate [cytosol] → Galactitol 1-phosphate [cytosol] + Pyruvate [cytosol] | several | - | (k141_48_303 and k141_48_304) or (k141_5_92 and k141_60_31 and k141_60_32) or (k141_60_31 and k141_60_32 and k141_60_33) or (k141_48_303 and k141_48_304 and k141_60_32 and k141_60_33) | -
D-galactose transport via ABC system | ATP [cytosol] + D-Galactose [extracellular space] + H2O [cytosol] → ADP [cytosol] + D-Galactose [cytosol] + H+ [cytosol] + Phosphate [cytosol] | several | 3.6.3.17 | k141_50_5 or (k141_25_14 and k141_41_143) | -
D-glucosamine transport via PEP:Pyr PTS | D-Glucosamine [extracellular space] + Phosphoenolpyruvate [cytosol] → D-Glucosamine 6-phosphate [cytosol] + Pyruvate [cytosol] | several | - | k141_25_109 or k141_27_25 or k141_48_155 or (k141_48_303 and k141_48_304) or (k141_48_303 and k141_48_304 and k141_5_49) | -
D gluconate transport via proton symport | D Gluconate [extracellular space] + H+ [extracellular space] → D Gluconate [cytosol] + H+ [cytosol] | several | - | - | -
D-glucuronate transport via proton symport, reversible | D-Glucuronate [extracellular space] + H+ [extracellular space] → D-Glucuronate [cytosol] + H+ [cytosol] | several | - | k141_25_105 | -
D-glucose transport via ABC system | ATP [cytosol] + D-Glucose [extracellular space] + H2O [cytosol] → ADP [cytosol] + D-Glucose [cytosol] + H+ [cytosol] + Phosphate [cytosol] | several | 3.6.3.17 | (k141_25_14 and k141_41_143) or (k141_57_112 and k141_57_140) or (k141_25_67 and k141_60_39 and k141_61_32) or (k141_24_30 and k141_41_143 and k141_41_144 and k141_61_32) | -
D-glucose transport via PEP:Pyr PTS | D-Glucose [extracellular space] + Phosphoenolpyruvate [cytosol] → D-Glucose 6-phosphate [cytosol] + Pyruvate [cytosol] | several | - | k141_0_55 or k141_27_25 or (k141_0_55 and k141_25_9) or (k141_48_303 and k141_48_304 and k141_48_417) or (k141_48_303 and k141_48_304 and k141_48_418) or (k141_48_303 and k141_48_304 and k141_48_419) or (k141_48_303 and k141_48_304 and k141_5_49) or (k141_25_9 and k141_48_303 and k141_48_304 and k141_5_49) or (k141_48_303 and k141_48_304 and k141_5_49 and k141_61_99) | -
L-glutamine transport via ABC system | ATP [cytosol] + L-Glutamine [extracellular space] + H2O [cytosol] → ADP [cytosol] + L-Glutamine [cytosol] + H+ [cytosol] + Phosphate [cytosol] | several | 3.6.3.21 | k141_28_84 or k141_48_281 or k141_48_282 or k141_5_6 or k141_61_58 or k141_61_59 or (k141_28_84 and k141_28_85) or (k141_5_6 and k141_62_21) or (k141_61_11 and k141_61_59) or (k141_62_20 and k141_62_21 and k141_62_22 and k141_62_23) | -
L-glutamate transport via ABC system | ATP [cytosol] + L-Glutamate [extracellular space] + H2O [cytosol] → ADP [cytosol] + L-Glutamate [cytosol] + H+ [cytosol] + Phosphate [cytosol] | several | 3.6.3.21 | k141_28_84 or k141_48_281 or k141_48_282 or k141_61_58 or k141_61_59 or (k141_28_84 and k141_55_88) or (k141_48_281 and k141_48_282) or (k141_62_20 and k141_62_22 and k141_62_23) | -
L glutamate transport via proton symport  reversible | L-Glutamate [extracellular space] + H+ [extracellular space] → L-Glutamate [cytosol] + H+ [cytosol] | several | - | k141_28_162 | -
Na+/glutamate symport | L-Glutamate [extracellular space] + Sodium [extracellular space] → L-Glutamate [cytosol] + Sodium [cytosol] | several | - | k141_28_162 | -
Glycine betaine transport via ABC system | ATP [cytosol] + Glycine betaine [extracellular space] + H2O [cytosol] → ADP [cytosol] + Glycine betaine [cytosol] + H+ [cytosol] + Phosphate [cytosol] | several | - | k141_41_7 or (k141_41_7 and k141_41_8) or (k141_41_8 and k141_55_49) or (k141_48_33 and k141_48_34) or (k141_55_49 and k141_55_52) or (k141_55_49 and k141_55_50 and k141_55_51 and k141_55_52) | -
Sn-Glycerol 3-phosphate transport via ABC system | ATP [cytosol] + Glycerol 3-phosphate [extracellular space] + H2O [cytosol] → ADP [cytosol] + Glycerol 3-phosphate [cytosol] + H+ [cytosol] + Phosphate [cytosol] | several | 3.6.3.20 | (k141_28_153 and k141_57_114 and k141_60_39) or (k141_41_142 and k141_41_143 and k141_61_32) | -
Gly-Cys ABC transporters | ATP [cytosol] + Gly-Cys [extracellular space] + H2O [cytosol] → ADP [cytosol] + Gly-Cys [cytosol] + Phosphate [cytosol] | several | - | k141_62_13 | -
Dipeptide transport via ABC system gly-gln | ATP [cytosol] + Gly-Gln [extracellular space] + H2O [cytosol] → ADP [cytosol] + Gly-Gln [cytosol] + H+ [cytosol] + Phosphate [cytosol] | several | - | k141_62_13 | -
Tripeptide transport | ATP [cytosol] + Glycine-glycine-glutamine tripeptide [extracellular space] + H2O [cytosol] → ADP [cytosol] + Glycine-glycine-glutamine tripeptide [cytosol] + H+ [cytosol] + Phosphate [cytosol] | several | - | k141_62_13 | -
Gly-Leu ABC transporters | ATP [cytosol] + Gly-Leu [extracellular space] + H2O [cytosol] → ADP [cytosol] + Gly-Leu [cytosol] + Phosphate [cytosol] | several | - | k141_62_13 | -
Dipeptide transport via ABC system gly-met | ATP [cytosol] + Gly-Met [extracellular space] + H2O [cytosol] → ADP [cytosol] + Gly-Met [cytosol] + H+ [cytosol] + Phosphate [cytosol] | several | - | k141_62_13 | -
Gly-Phe ABC transporters | ATP [cytosol] + Gly-Phe [extracellular space] + H2O [cytosol] → ADP [cytosol] + Gly-Phe [cytosol] + Phosphate [cytosol] | several | - | k141_62_13 | -
Gly-Try ABC transporters | ATP [cytosol] + Gly-Tyr [extracellular space] + H2O [cytosol] → ADP [cytosol] + Gly-Tyr [cytosol] + Phosphate [cytosol] | several | - | k141_62_13 | -
Glycine transport via ABC system | ATP [cytosol] + Glycine [periplasm] + H2O [cytosol] → ADP [cytosol] + Glycine [cytosol] + H+ [cytosol] + Phosphate [cytosol] | several | - | k141_49_81 or (k141_28_84 and k141_61_59) | -
Glutathione transport | ATP [cytosol] + Reduced glutathione [extracellular space] + H2O [cytosol] → ADP [cytosol] + Reduced glutathione [cytosol] + H+ [cytosol] + Phosphate [cytosol] | several | - | k141_32_12 or k141_32_14 or (k141_28_84 and k141_48_282) or (k141_48_282 and k141_55_89) | -
H2s transport (diffusion) | Hydrogen sulfide [cytosol] ⇌ Hydrogen sulfide [extracellular space] | several | - | none (spontaneous) | -
Bicarbonate transport via ABC | ATP [cytosol] + H2O [cytosol] + Bicarbonate [extracellular space] → ADP [cytosol] + H+ [cytosol] + Bicarbonate [cytosol] + Phosphate [cytosol] | several | - | k141_41_116 | -
Hexanesulfonate transport via ABC system | ATP [cytosol] + H2O [cytosol] + Hexanesulfonate [extracellular space] → ADP [cytosol] + H+ [cytosol] + Hexanesulfonate [cytosol] + Phosphate [cytosol] | several | - | k141_41_116 | -